Xylene degradation in Photorhabdus asymbiotica
Subsystem of 291112.3 (emmamglass/ProbioticsAndWomensHealth), a genome-scale metabolic model of Photorhabdus asymbiotica. It holds 3 reactions and 4 genes.
The model file names no subsystems; reactions are grouped by the subsystem or pathway that their identifiers have in BiGG, VMH, KEGG or MetaCyc, so a group may be only a fragment of its pathway.
Identifiers like pay:PAU_00241 are KEGG genes, often of other species, which seem to stand in for this genome's matching genes.

reaction | equation | compartment | EC | gene rule | PMID
2-Hydroxy-5-Methyl-Cis,Cis-Muconate 2-Oxo-5-Methyl-Cis-Muconate Isomerase | 2-Hydroxy-5-methyl-cis,cis-muconate <=> 2-Oxo-5-methyl-cis-muconate | cytosol | 5.3.2.- | pay:PAU_00241 or pay:PAU_02368 | -
2-Hydroxy-5-methyl-cis,cis-muconic-semialdehyde formylhydrolase | 2-Hydroxy-5-methyl-cis,cis-muconic semialdehyde + H2O => Formate + H+ + 2-Hydroxy-cis-hex-2,4-dienoate | cytosol | 3.7.1.9 | cup:BKK80_32180 | -
4-Hydroxy-2-oxohexanoate hydro-lyase | 2-Hydroxy-cis-hex-2,4-dienoate + H2O <=> 4-Hydroxy-2-oxohexanoate | cytosol | 4.2.1.80 | plum:A4R40_11035 | -